One subsystem of 279808.8 (emmamglass/PATHGENN), a genome-scale metabolic model of Staphylococcus haemolyticus JCSC1435: 10 reactions and 10 genes.
The model file names no subsystems; reactions are grouped by the subsystem or pathway that their identifiers have in BiGG, VMH, KEGG or MetaCyc, so a group may be only a fragment of its pathway.
Gene identifiers with a prefix, such as sha:SH0910, appear to be sequence matches in KEGG and can belong to other species.

1. Fructose-Bisphosphate Aldolase, Putative, EC 4.1.2.13
   Glycerone-phosphate + Glyceraldehyde3-phosphate <=> D-fructose-1,6-bisphosphate  (cytosol)
   Genes: sha:SH0910 or sha:SH0450

2. Fructose-1,6-Bisphosphatase, Putative / D-Fructose-1,6-Bisphosphate 1-Phosphohydrolase, Putative / Fbpase, Putative, EC 3.1.3.11
   H2O + D-fructose-1,6-bisphosphate <=> Phosphate + D-fructose-6-phosphate  (cytosol)
   Genes: sha:SH0559

3. D-Arabino-Hex-3-Ulose-6-Phosphate Isomerase, EC 5.3.1.27
   D-arabino-6-Phospho-hex-3-ulose <=> D-fructose-6-phosphate  (cytosol)
   Genes: sha:SH2419

4. Phosphofructokinase, EC 2.7.1.11
   ATP + D-fructose-6-phosphate <=> ADP + H+ + D-fructose-1,6-bisphosphate  (cytosol)
   Genes: shh:ShL2_01111

5. Methylamine:L-glutamate N-methyltransferase, EC 2.1.1.21
   Methanamine + L-Glutamate <=> N-Methyl-L-glutamate + NH3  (cytosol)
   Genes: gah:GAH_01669

6. 5,10-methylenetetrahydromethanopterin:glycine hydroxymethyltransferase, EC 2.1.2.-, 2.1.2.1
   H4MPT + L-Serine <=> 5,10-Methylenetetrahydromethanopterin + H2O + Glycine  (cytosol)
   Genes: sha:SH0922

7. 5,10-Methylenetetrahydromethanopterin:coenzyme-F420 oxidoreductase, EC 1.5.98.2, 1.5.99.11
   Reduced coenzyme F420 + 5,10-Methylenetetrahydromethanopterin <=> Coenzyme F420 + 5-Methyl-H4MPT + H+  (cytosol)
   Genes: nev:NTE_01814

8. (2S)-Lactyl-2-Diphospho-5'-Guanosine:7,8-Didemethyl-8-Hydroxy-5-Deazariboflavin Lactylphosphotransferase, EC 2.7.8.28
   7,8-didemethyl-8-hydroxy-5-deazariboflavin + lactyl-(2)-diphospho-(5')-guanosine => 10-[(2S,3S,4R)-5-{[(1S)-1-carboxylatoethyl phosphonato]oxy}-2,3,4-trihydroxypentyl]-8-hydroxy- 2,4-dioxo-2H,3H,4H,10H-pyrimido[4,5-b]quinolin-3-ide + H+ + GMP  (cytosol)
   Genes: mfv:Mfer_0319

9. L-glutamate:coenzyme F420-0 ligase (GDP-forming), EC 6.3.2.31
   L-Glutamate + GTP + 10-[(2S,3S,4R)-5-{[(1S)-1-carboxylatoethyl phosphonato]oxy}-2,3,4-trihydroxypentyl]-8-hydroxy- 2,4-dioxo-2H,3H,4H,10H-pyrimido[4,5-b]quinolin-3-ide => Coenzyme F420-1 + Phosphate + GDP + H+  (cytosol)
   Genes: nbr:O3I_035155

10. L-glutamate:coenzyme F420-1 ligase (GDP-forming), EC 6.3.2.34
   Coenzyme F420-1 + L-Glutamate + GTP => Phosphate + GDP + H+ + Coenzyme F420  (cytosol)
   Genes: nbr:O3I_035155

Subsystem: Methane metabolism